Organism: Saccharomyces cerevisiae
Category: Metabolite Pathway / Metabolic

Description
The biosynthesis of cardiolipin (CL) begins in the endoplasmic reticulum. Glycerone phosphate interacts with an NADPH resulting in the release of NADP and glycerol 3-phosphate. Glycerol 3-phosphate reacts with glycerol-3-phosphate O-acyltransferase resulting in the release of 1-acyl-sn-glycerol 3-phosphate (lysophosphatidic acid or LysoPA). The resulting compound reacts with an acyl-CoA via lysophosphatidate acyltransferase, resulting in the release of a phosphatidic acid (PA or 1,2-diacyl-sn-glycerol 3-phosphate). Phosphatidic acid is transported to the mitochondrial outer membrane. Once in, it gets transported into the mitochondrial inner membrane. The phosphatidic acid reacts with cytidine triphosphate through a phosphatidate cytidyltransferase resulting in the release of a CDP-diacylglycerol (CDP-DG). The resulting compound reacts with a glycerol 3-phosphate through a CDP-diacylglycerol-glycerol-3-phosphate 3-phosphatidyltransferase resulting in the release of cytidine monophosphate and phosphatidylglycerophosphate (PGP). PGP reacts with phosphatidylglycerophosphatase GEP4 resulting in the release of phosphatidylglycerol (PG). PG reacts with a CDP-DG through a cardiolipin synthase resulting in the release of CL and cytidine monophosphate. Cardiolipin remodelling begins with the removal of an acyl chain to form 1-monolysocardiolipin (1-MLCL) via the lipase Cld1p. This is followed by the enzyme Taz1p transferring an acyl chain from a phospholipid (e.g. phosphatidylcholine) to reform cardiolipin.

Proteins
Glycerol-3-phosphate O-acyltransferase 2 (GPT2, P36148); Glycerol-3-phosphate O-acyltransferase 1 (SCT1, P32784); acyl-CoA:lyso-phospholipid acyltransferase (ALE1, Q08548); Probable 1-acyl-sn-glycerol-3-phosphate acyltransferase (SLC1, P33333); Lipase 4 (TGL4, P36165); Lysophosphatidic acid:oleoyl-CoA acyltransferase 1 (LOA1, Q06508); Lipase 5 (TGL5, Q12043); CDP-diacylglycerol--glycerol-3-phosphate 3-phosphatidyltransferase (PGS1, P25578); Phosphatidate cytidylyltransferase, mitochondrial (TAM41, P53230); Phosphatidylglycerophosphatase GEP4, mitochondrial (GEP4, P38812); Protein UPS1, mitochondrial (UPS1, Q05776); Mitochondrial distribution and morphology protein 34 (MDM34, P53083); Phosphatidate cytidylyltransferase (CDS1, P38221); Mitochondrial distribution and morphology protein 35 (MDM35, O60200); Maintenance of mitochondrial morphology protein 1 (MMM1, P41800); Mitochondrial distribution and morphology protein 10 (MDM10, P18409); Mitochondrial distribution and morphology protein 12 (MDM12, Q92328); Cardiolipin synthase (CMP-forming) (CRD1, Q07560); lipase Cldp1 (CENPK1137D_3078, N1P9W4); transacylase Taz1p (CENPK1137D_1833, N1NWI7)

Metabolites
(2E)-Hexadecenoyl-CoA; 1-MLCL(0:0/16:0/16:0/16:0); 1-palmitoylglycerol 3-phosphate; 2-MLCL(16:0/16:0/16:0/0:0); CDP-DG(14:0/15:1(9Z)); CDP-DG(18:0/25:1(9Z)); CL(14:0/15:1(9Z)/18:0/25:1(9Z)); Coenzyme A; Cytidine monophosphate; Cytidine triphosphate; Glycerol 3-phosphate; Glycerone phosphate; Hydrogen Ion; NADP; NADPH; PA(14:0/15:1(9Z)); PG(16:0/16:0); PGP(16:0/16:0); Palmityl-CoA; Phosphate; Pyrophosphate; Water

Reactions
1. Hydrogen Ion + Glycerone phosphate + NADPH => NADP + Glycerol 3-phosphate
2. (2E)-Hexadecenoyl-CoA + Glycerol 3-phosphate => Coenzyme A + 1-palmitoylglycerol 3-phosphate; catalyst: Glycerol-3-phosphate O-acyltransferase (GPT2, SCT1)
3. Palmityl-CoA + 1-palmitoylglycerol 3-phosphate => Coenzyme A + PA(14:0/15:1(9Z)); catalyst: oleoyl-CoA: lysophosphatidate acyltransferase (LOA1, ALE1, TGL4, SLC1, TGL5)
4. Transport: PA(14:0/15:1(9Z)) [Mitochondrial Outer Membrane] => PA(14:0/15:1(9Z)) [Inner Membrane]; transporter: Ups1/Mdm35p heterodimer (UPS1, MDM35)
5. Transport: PA(14:0/15:1(9Z)) [Endoplasmic Reticulum] => PA(14:0/15:1(9Z)) [Mitochondrial Outer Membrane]; transporter: ERMES COMPLEX (MMM1, MDM12, MDM10, MDM34)
6. Cytidine triphosphate + PA(14:0/15:1(9Z)) + Hydrogen Ion => CDP-DG(14:0/15:1(9Z)) + Pyrophosphate; catalyst: Phosphatidate cytidylyltransferase (CDS1, TAM41); EC 2.7.7.41
7. CDP-DG(14:0/15:1(9Z)) + Glycerol 3-phosphate => Cytidine monophosphate + PGP(16:0/16:0) + Hydrogen Ion; catalyst: CDP-diacylglycerol--glycerol-3-phosphate 3-phosphatidyltransferase (PGS1); EC 2.7.8.5
8. Water + PGP(16:0/16:0) => PG(16:0/16:0) + Phosphate; catalyst: Phosphatidylglycerophosphatase GEP4, mitochondrial (GEP4); EC 3.1.3.27
9. PG(16:0/16:0) + CDP-DG(18:0/25:1(9Z)) => Cytidine monophosphate + Hydrogen Ion + CL(14:0/15:1(9Z)/18:0/25:1(9Z)); catalyst: Cardiolipin synthase (CMP-forming) (CRD1); EC 2.7.8.41
10. CL(14:0/15:1(9Z)/18:0/25:1(9Z)) => CL(14:0/15:1(9Z)/18:0/25:1(9Z)) (the change is not specified)
11. CL(14:0/15:1(9Z)/18:0/25:1(9Z)) => 1-MLCL(0:0/16:0/16:0/16:0); catalyst: lipase Cldp1 (CENPK1137D_3078)
12. 1-MLCL(0:0/16:0/16:0/16:0) => 2-MLCL(16:0/16:0/16:0/0:0)
13. 2-MLCL(16:0/16:0/16:0/0:0) => 2-MLCL(16:0/16:0/16:0/0:0) (the change is not specified)
14. 2-MLCL(16:0/16:0/16:0/0:0) => CL(14:0/15:1(9Z)/18:0/25:1(9Z)); catalyst: transacylase Taz1p (CENPK1137D_1833)

References
PMID 8196651, PMID 7961476, PMID 15210723, PMID 7476212, PMID 8789261, PMID 9169874, PMID 11544256, PMID 8196765, PMID 24374639, PMID 7608137, PMID 1332308, PMID 8972579, PMID 8203164

Pathway: Cardiolipin Biosynthesis CL(14:0/15:1(9Z)/18:0/25:1(9Z)) (SMP0008080, PW008938)